Metabolic pathways - Daucus carota (carrot) (part 1 of 13)
KEGG pathway dcr01100
Organism: Daucus carota (carrot) (Eukaryotes > Plants > Eudicots > Parsley family)
Projected from a reference pathway through KEGG orthologs, so not all of it need apply to this organism.
Class: Pathway map

[Fatty acid biosynthesis, elongation (module M00083, complete in this genome)]
1) Acetyl-[acyl-carrier protein] + Malonyl-[acyl-carrier protein] <=> Acetoacetyl-[acp]. Acetyl-[acyl-carrier protein] + Malonyl-[acyl-carrier protein] <=> Acetoacetyl-[acp] + CO2 + Acyl-carrier protein (R04355, EC 2.3.1.179). Catalysed by 3-oxoacyl-[acyl-carrier-protein] synthase II: 108192295, 108196187, 108202936, 108208304, 108210280, 108220149.
2) Acetoacetyl-[acp] <=> (3R)-3-Hydroxybutanoyl-[acyl-carrier protein]. (3R)-3-Hydroxybutanoyl-[acyl-carrier protein] + NADP+ <=> Acetoacetyl-[acp] + NADPH + H+ (R04533, EC 1.1.1.100). Catalysed by 3-oxoacyl-[acyl-carrier protein] reductase: 108197291, 108206006, 108213745, 108220621.
3) (3R)-3-Hydroxybutanoyl-[acyl-carrier protein] <=> But-2-enoyl-[acyl-carrier protein]. (3R)-3-Hydroxybutanoyl-[acyl-carrier protein] <=> But-2-enoyl-[acyl-carrier protein] + H2O (R04428, EC 4.2.1.59). Catalysed by 3-hydroxyacyl-[acyl-carrier-protein] dehydratase: 108224992.
4) But-2-enoyl-[acyl-carrier protein] <=> Butyryl-[acp]. Butyryl-[acp] + NAD+ <=> But-2-enoyl-[acyl-carrier protein] + NADH + H+ (R04429, EC 1.3.1.9). Catalysed by enoyl-[acyl-carrier protein] reductase I: 108209856, 108224380. Alternatively: Butyryl-[acp] + NADP+ <=> But-2-enoyl-[acyl-carrier protein] + NADPH + H+ (R04430, EC 1.3.1.10, 1.3.1.-). Catalysed by enoyl-[acyl-carrier protein] reductase I: 108209856, 108224380; mitochondrial enoyl-[acyl-carrier protein] reductase / trans-2-enoyl-CoA reductase: 108208087, 108208867.
5) Butyryl-[acp] + Malonyl-[acyl-carrier protein] <=> 3-Oxohexanoyl-[acp]. Butyryl-[acp] + Malonyl-[acyl-carrier protein] <=> 3-Oxohexanoyl-[acp] + CO2 + Acyl-carrier protein (R04952, EC 2.3.1.179). Catalysed by 3-oxoacyl-[acyl-carrier-protein] synthase II: 108192295, 108196187, 108202936, 108208304, 108210280, 108220149.
6) 3-Oxohexanoyl-[acp] <=> (3R)-3-Hydroxyhexanoyl-[acyl-carrier protein]. (3R)-3-Hydroxyhexanoyl-[acyl-carrier protein] + NADP+ <=> 3-Oxohexanoyl-[acp] + NADPH + H+ (R04953, EC 1.1.1.100). Catalysed by 3-oxoacyl-[acyl-carrier protein] reductase: 108197291, 108206006, 108213745, 108220621.
7) (3R)-3-Hydroxyhexanoyl-[acyl-carrier protein] <=> trans-Hex-2-enoyl-[acp]. (3R)-3-Hydroxyhexanoyl-[acyl-carrier protein] <=> trans-Hex-2-enoyl-[acp] + H2O (R04954, EC 4.2.1.59). Catalysed by 3-hydroxyacyl-[acyl-carrier-protein] dehydratase: 108224992.
8) trans-Hex-2-enoyl-[acp] <=> Hexanoyl-[acp]. Hexanoyl-[acp] + NAD+ <=> trans-Hex-2-enoyl-[acp] + NADH + H+ (R04955, EC 1.3.1.9). Catalysed by enoyl-[acyl-carrier protein] reductase I: 108209856, 108224380. Alternatively: Hexanoyl-[acp] + NADP+ <=> trans-Hex-2-enoyl-[acp] + NADPH + H+ (R04956, EC 1.3.1.10, 1.3.1.-). Catalysed by enoyl-[acyl-carrier protein] reductase I: 108209856, 108224380; mitochondrial enoyl-[acyl-carrier protein] reductase / trans-2-enoyl-CoA reductase: 108208087, 108208867.
9) Hexanoyl-[acp] + Malonyl-[acyl-carrier protein] <=> 3-Oxooctanoyl-[acp]. Hexanoyl-[acp] + Malonyl-[acyl-carrier protein] <=> 3-Oxooctanoyl-[acp] + CO2 + Acyl-carrier protein (R04957, EC 2.3.1.179). Catalysed by 3-oxoacyl-[acyl-carrier-protein] synthase II: 108192295, 108196187, 108202936, 108208304, 108210280, 108220149.
10) 3-Oxooctanoyl-[acp] <=> (3R)-3-Hydroxyoctanoyl-[acyl-carrier protein]. (3R)-3-Hydroxyoctanoyl-[acyl-carrier protein] + NADP+ <=> 3-Oxooctanoyl-[acp] + NADPH + H+ (R04536, EC 1.1.1.100). Catalysed by 3-oxoacyl-[acyl-carrier protein] reductase: 108197291, 108206006, 108213745, 108220621.
11) (3R)-3-Hydroxyoctanoyl-[acyl-carrier protein] <=> trans-Oct-2-enoyl-[acp]. (3R)-3-Hydroxyoctanoyl-[acyl-carrier protein] <=> trans-Oct-2-enoyl-[acp] + H2O (R04537, EC 4.2.1.59). Catalysed by 3-hydroxyacyl-[acyl-carrier-protein] dehydratase: 108224992.
12) trans-Oct-2-enoyl-[acp] <=> Octanoyl-[acp]. Octanoyl-[acp] + NAD+ <=> trans-Oct-2-enoyl-[acp] + NADH + H+ (R04958, EC 1.3.1.9). Catalysed by enoyl-[acyl-carrier protein] reductase I: 108209856, 108224380. Alternatively: Octanoyl-[acp] + NADP+ <=> trans-Oct-2-enoyl-[acp] + NADPH + H+ (R04959, EC 1.3.1.10, 1.3.1.-). Catalysed by enoyl-[acyl-carrier protein] reductase I: 108209856, 108224380; mitochondrial enoyl-[acyl-carrier protein] reductase / trans-2-enoyl-CoA reductase: 108208087, 108208867.
13) Octanoyl-[acp] + Malonyl-[acyl-carrier protein] <=> 3-Oxodecanoyl-[acp]. Octanoyl-[acp] + Malonyl-[acyl-carrier protein] <=> 3-Oxodecanoyl-[acp] + CO2 + Acyl-carrier protein (R04960, EC 2.3.1.179). Catalysed by 3-oxoacyl-[acyl-carrier-protein] synthase II: 108192295, 108196187, 108202936, 108208304, 108210280, 108220149.
14) 3-Oxodecanoyl-[acp] <=> (3R)-3-Hydroxydecanoyl-[acyl-carrier protein]. (3R)-3-Hydroxydecanoyl-[acyl-carrier protein] + NADP+ <=> 3-Oxodecanoyl-[acp] + NADPH (R04534, EC 1.1.1.100). Catalysed by 3-oxoacyl-[acyl-carrier protein] reductase: 108197291, 108206006, 108213745, 108220621.
15) (3R)-3-Hydroxydecanoyl-[acyl-carrier protein] <=> trans-Dec-2-enoyl-[acp]. (3R)-3-Hydroxydecanoyl-[acyl-carrier protein] <=> trans-Dec-2-enoyl-[acp] + H2O (R04535, EC 4.2.1.59). Catalysed by 3-hydroxyacyl-[acyl-carrier-protein] dehydratase: 108224992.
16) trans-Dec-2-enoyl-[acp] <=> Decanoyl-[acp]. Decanoyl-[acp] + NAD+ <=> trans-Dec-2-enoyl-[acp] + NADH + H+ (R04961, EC 1.3.1.9). Catalysed by enoyl-[acyl-carrier protein] reductase I: 108209856, 108224380. Alternatively: Decanoyl-[acp] + NADP+ <=> trans-Dec-2-enoyl-[acp] + NADPH + H+ (R04962, EC 1.3.1.10, 1.3.1.-). Catalysed by enoyl-[acyl-carrier protein] reductase I: 108209856, 108224380; mitochondrial enoyl-[acyl-carrier protein] reductase / trans-2-enoyl-CoA reductase: 108208087, 108208867.
17) Decanoyl-[acp] + Malonyl-[acyl-carrier protein] <=> 3-Oxododecanoyl-[acp]. Decanoyl-[acp] + Malonyl-[acyl-carrier protein] <=> 3-Oxododecanoyl-[acp] + CO2 + Acyl-carrier protein (R04963, EC 2.3.1.179). Catalysed by 3-oxoacyl-[acyl-carrier-protein] synthase II: 108192295, 108196187, 108202936, 108208304, 108210280, 108220149.
18) 3-Oxododecanoyl-[acp] <=> (3R)-3-Hydroxydodecanoyl-[acyl-carrier protein]. (3R)-3-Hydroxydodecanoyl-[acyl-carrier protein] + NADP+ <=> 3-Oxododecanoyl-[acp] + NADPH + H+ (R04964, EC 1.1.1.100). Catalysed by 3-oxoacyl-[acyl-carrier protein] reductase: 108197291, 108206006, 108213745, 108220621.
19) (3R)-3-Hydroxydodecanoyl-[acyl-carrier protein] <=> trans-Dodec-2-enoyl-[acp]. (3R)-3-Hydroxydodecanoyl-[acyl-carrier protein] <=> trans-Dodec-2-enoyl-[acp] + H2O (R04965, EC 4.2.1.59). Catalysed by 3-hydroxyacyl-[acyl-carrier-protein] dehydratase: 108224992.
20) trans-Dodec-2-enoyl-[acp] <=> Dodecanoyl-[acyl-carrier protein]. Dodecanoyl-[acyl-carrier protein] + NAD+ <=> trans-Dodec-2-enoyl-[acp] + NADH + H+ (R04724, EC 1.3.1.9). Catalysed by enoyl-[acyl-carrier protein] reductase I: 108209856, 108224380. Alternatively: Dodecanoyl-[acyl-carrier protein] + NADP+ <=> trans-Dodec-2-enoyl-[acp] + NADPH + H+ (R04725, EC 1.3.1.10, 1.3.1.-). Catalysed by enoyl-[acyl-carrier protein] reductase I: 108209856, 108224380; mitochondrial enoyl-[acyl-carrier protein] reductase / trans-2-enoyl-CoA reductase: 108208087, 108208867.
21) Dodecanoyl-[acyl-carrier protein] + Malonyl-[acyl-carrier protein] <=> 3-Oxotetradecanoyl-[acp]. Dodecanoyl-[acyl-carrier protein] + Malonyl-[acyl-carrier protein] <=> 3-Oxotetradecanoyl-[acp] + CO2 + Acyl-carrier protein (R04726, EC 2.3.1.179). Catalysed by 3-oxoacyl-[acyl-carrier-protein] synthase II: 108192295, 108196187, 108202936, 108208304, 108210280, 108220149.
22) 3-Oxotetradecanoyl-[acp] <=> (3R)-3-Hydroxytetradecanoyl-[acyl-carrier protein]. (3R)-3-Hydroxytetradecanoyl-[acyl-carrier protein] + NADP+ <=> 3-Oxotetradecanoyl-[acp] + NADPH + H+ (R04566, EC 1.1.1.100). Catalysed by 3-oxoacyl-[acyl-carrier protein] reductase: 108197291, 108206006, 108213745, 108220621.
23) (3R)-3-Hydroxytetradecanoyl-[acyl-carrier protein] <=> trans-Tetradec-2-enoyl-[acp]. (3R)-3-Hydroxytetradecanoyl-[acyl-carrier protein] <=> trans-Tetradec-2-enoyl-[acp] + H2O (R04568, EC 4.2.1.59). Catalysed by 3-hydroxyacyl-[acyl-carrier-protein] dehydratase: 108224992.
24) trans-Tetradec-2-enoyl-[acp] <=> Tetradecanoyl-[acp]. Tetradecanoyl-[acp] + NAD+ <=> trans-Tetradec-2-enoyl-[acp] + NADH + H+ (R04966, EC 1.3.1.9). Catalysed by enoyl-[acyl-carrier protein] reductase I: 108209856, 108224380. Alternatively: Tetradecanoyl-[acp] + NADP+ <=> trans-Tetradec-2-enoyl-[acp] + NADPH + H+ (R04967, EC 1.3.1.10, 1.3.1.-). Catalysed by enoyl-[acyl-carrier protein] reductase I: 108209856, 108224380; mitochondrial enoyl-[acyl-carrier protein] reductase / trans-2-enoyl-CoA reductase: 108208087, 108208867.
25) Tetradecanoyl-[acp] + Malonyl-[acyl-carrier protein] <=> 3-Oxohexadecanoyl-[acp]. Tetradecanoyl-[acp] + Malonyl-[acyl-carrier protein] <=> 3-Oxohexadecanoyl-[acp] + CO2 + Acyl-carrier protein (R04968, EC 2.3.1.179). Catalysed by 3-oxoacyl-[acyl-carrier-protein] synthase II: 108192295, 108196187, 108202936, 108208304, 108210280, 108220149.
26) 3-Oxohexadecanoyl-[acp] <=> (3R)-3-Hydroxypalmitoyl-[acyl-carrier protein]. (3R)-3-Hydroxypalmitoyl-[acyl-carrier protein] + NADP+ <=> 3-Oxohexadecanoyl-[acp] + NADPH + H+ (R04543, EC 1.1.1.100). Catalysed by 3-oxoacyl-[acyl-carrier protein] reductase: 108197291, 108206006, 108213745, 108220621.
27) (3R)-3-Hydroxypalmitoyl-[acyl-carrier protein] <=> trans-Hexadec-2-enoyl-[acp]. (3R)-3-Hydroxypalmitoyl-[acyl-carrier protein] <=> trans-Hexadec-2-enoyl-[acp] + H2O (R04544, EC 4.2.1.59). Catalysed by 3-hydroxyacyl-[acyl-carrier-protein] dehydratase: 108224992.
28) trans-Hexadec-2-enoyl-[acp] <=> Hexadecanoyl-[acp]. Hexadecanoyl-[acp] + NAD+ <=> trans-Hexadec-2-enoyl-[acp] + NADH + H+ (R04969, EC 1.3.1.9). Catalysed by enoyl-[acyl-carrier protein] reductase I: 108209856, 108224380. Alternatively: Hexadecanoyl-[acp] + NADP+ <=> trans-Hexadec-2-enoyl-[acp] + NADPH + H+ (R04970, EC 1.3.1.10, 1.3.1.-). Catalysed by enoyl-[acyl-carrier protein] reductase I: 108209856, 108224380; mitochondrial enoyl-[acyl-carrier protein] reductase / trans-2-enoyl-CoA reductase: 108208087, 108208867.

[beta-Oxidation (module M00087, complete in this genome)]
1) Palmitoyl-CoA <=> trans-Hexadec-2-enoyl-CoA. Palmitoyl-CoA + FAD <=> trans-Hexadec-2-enoyl-CoA + FADH2 (R01279, EC 1.3.8.7). Catalysed by acyl-CoA dehydrogenase: 108192261, 108199563.
2) trans-Hexadec-2-enoyl-CoA <=> (S)-3-Hydroxyhexadecanoyl-CoA. (S)-3-Hydroxyhexadecanoyl-CoA <=> trans-Hexadec-2-enoyl-CoA + H2O (R04738, EC 4.2.1.17). Catalysed by enoyl-CoA hydratase: 108200336; enoyl-CoA hydratase/3-hydroxyacyl-CoA dehydrogenase: 108199406, 108199516, 108202825, 108203297.
3) (S)-3-Hydroxyhexadecanoyl-CoA <=> 3-Oxopalmitoyl-CoA. (S)-3-Hydroxyhexadecanoyl-CoA + NAD+ <=> 3-Oxopalmitoyl-CoA + NADH + H+ (R04737, EC 1.1.1.211, 1.1.1.35). Catalysed by enoyl-CoA hydratase/3-hydroxyacyl-CoA dehydrogenase: 108199406, 108199516, 108202825, 108203297.
4) 3-Oxopalmitoyl-CoA <=> Tetradecanoyl-CoA + Acetyl-CoA. Tetradecanoyl-CoA + Acetyl-CoA <=> CoA + 3-Oxopalmitoyl-CoA (R03991, EC 2.3.1.16). Catalysed by acetyl-CoA acyltransferase 1: 108199687, 108205300.
5) Tetradecanoyl-CoA <=> trans-Tetradec-2-enoyl-CoA. Tetradecanoyl-CoA + FAD <=> trans-Tetradec-2-enoyl-CoA + FADH2 (R03990, EC 1.3.8.7). Catalysed by acyl-CoA dehydrogenase: 108192261, 108199563.
6) trans-Tetradec-2-enoyl-CoA <=> (S)-3-Hydroxytetradecanoyl-CoA. (S)-3-Hydroxytetradecanoyl-CoA <=> trans-Tetradec-2-enoyl-CoA + H2O (R04740, EC 4.2.1.17). Catalysed by enoyl-CoA hydratase: 108200336; enoyl-CoA hydratase/3-hydroxyacyl-CoA dehydrogenase: 108199406, 108199516, 108202825, 108203297.
7) (S)-3-Hydroxytetradecanoyl-CoA <=> 3-Oxotetradecanoyl-CoA. (S)-3-Hydroxytetradecanoyl-CoA + NAD+ <=> 3-Oxotetradecanoyl-CoA + NADH (R04739, EC 1.1.1.211, 1.1.1.35). Catalysed by enoyl-CoA hydratase/3-hydroxyacyl-CoA dehydrogenase: 108199406, 108199516, 108202825, 108203297.
8) 3-Oxotetradecanoyl-CoA <=> Lauroyl-CoA + Acetyl-CoA. Lauroyl-CoA + Acetyl-CoA <=> CoA + 3-Oxotetradecanoyl-CoA (R03858, EC 2.3.1.16). Catalysed by acetyl-CoA acyltransferase 1: 108199687, 108205300.
9) Lauroyl-CoA <=> 2-trans-Dodecenoyl-CoA. Lauroyl-CoA + FAD <=> 2-trans-Dodecenoyl-CoA + FADH2 (R03857, EC 1.3.8.7). Catalysed by acyl-CoA dehydrogenase: 108192261, 108199563.
10) 2-trans-Dodecenoyl-CoA <=> (S)-3-Hydroxydodecanoyl-CoA. (S)-3-Hydroxydodecanoyl-CoA <=> 2-trans-Dodecenoyl-CoA + H2O (R04170, EC 4.2.1.17). Catalysed by enoyl-CoA hydratase: 108200336; enoyl-CoA hydratase/3-hydroxyacyl-CoA dehydrogenase: 108199406, 108199516, 108202825, 108203297.
11) (S)-3-Hydroxydodecanoyl-CoA <=> 3-Oxododecanoyl-CoA. (S)-3-Hydroxydodecanoyl-CoA + NAD+ <=> 3-Oxododecanoyl-CoA + NADH + H+ (R04741, EC 1.1.1.211, 1.1.1.35). Catalysed by enoyl-CoA hydratase/3-hydroxyacyl-CoA dehydrogenase: 108199406, 108199516, 108202825, 108203297.
12) 3-Oxododecanoyl-CoA <=> Decanoyl-CoA + Acetyl-CoA. Decanoyl-CoA + Acetyl-CoA <=> CoA + 3-Oxododecanoyl-CoA (R04742, EC 2.3.1.16). Catalysed by acetyl-CoA acyltransferase 1: 108199687, 108205300.
13) Decanoyl-CoA <=> trans-Dec-2-enoyl-CoA. Decanoyl-CoA + FAD <=> trans-Dec-2-enoyl-CoA + FADH2 (R04754, EC 1.3.8.7). Catalysed by acyl-CoA dehydrogenase: 108192261, 108199563.
14) trans-Dec-2-enoyl-CoA <=> (S)-Hydroxydecanoyl-CoA. (S)-Hydroxydecanoyl-CoA <=> trans-Dec-2-enoyl-CoA + H2O (R04744, EC 4.2.1.17). Catalysed by enoyl-CoA hydratase: 108200336; enoyl-CoA hydratase/3-hydroxyacyl-CoA dehydrogenase: 108199406, 108199516, 108202825, 108203297.
15) (S)-Hydroxydecanoyl-CoA <=> 3-Oxodecanoyl-CoA. (S)-Hydroxydecanoyl-CoA + NAD+ <=> 3-Oxodecanoyl-CoA + NADH + H+ (R04743, EC 1.1.1.211, 1.1.1.35). Catalysed by enoyl-CoA hydratase/3-hydroxyacyl-CoA dehydrogenase: 108199406, 108199516, 108202825, 108203297.
16) 3-Oxodecanoyl-CoA <=> Octanoyl-CoA + Acetyl-CoA. Octanoyl-CoA + Acetyl-CoA <=> CoA + 3-Oxodecanoyl-CoA (R03778, EC 2.3.1.16). Catalysed by acetyl-CoA acyltransferase 1: 108199687, 108205300.
17) Octanoyl-CoA <=> trans-Oct-2-enoyl-CoA. Octanoyl-CoA + FAD <=> trans-Oct-2-enoyl-CoA + FADH2 (R03777, EC 1.3.8.7). Catalysed by acyl-CoA dehydrogenase: 108192261, 108199563.
18) trans-Oct-2-enoyl-CoA <=> (S)-3-Hydroxyoctanoyl-CoA. (S)-3-Hydroxyoctanoyl-CoA <=> trans-Oct-2-enoyl-CoA + H2O (R04746, EC 4.2.1.17). Catalysed by enoyl-CoA hydratase: 108200336; enoyl-CoA hydratase/3-hydroxyacyl-CoA dehydrogenase: 108199406, 108199516, 108202825, 108203297.
19) (S)-3-Hydroxyoctanoyl-CoA <=> 3-Oxooctanoyl-CoA. (S)-3-Hydroxyoctanoyl-CoA + NAD+ <=> 3-Oxooctanoyl-CoA + NADH + H+ (R04745, EC 1.1.1.211, 1.1.1.35). Catalysed by enoyl-CoA hydratase/3-hydroxyacyl-CoA dehydrogenase: 108199406, 108199516, 108202825, 108203297.
20) 3-Oxooctanoyl-CoA <=> Hexanoyl-CoA + Acetyl-CoA. Hexanoyl-CoA + Acetyl-CoA <=> CoA + 3-Oxooctanoyl-CoA (R04747, EC 2.3.1.16). Catalysed by acetyl-CoA acyltransferase 1: 108199687, 108205300.
21) Hexanoyl-CoA <=> trans-Hex-2-enoyl-CoA. Hexanoyl-CoA + FAD <=> trans-Hex-2-enoyl-CoA + FADH2 (R04751, EC 1.3.8.7). Catalysed by acyl-CoA dehydrogenase: 108192261, 108199563.
22) trans-Hex-2-enoyl-CoA <=> (S)-Hydroxyhexanoyl-CoA. (S)-Hydroxyhexanoyl-CoA <=> trans-Hex-2-enoyl-CoA + H2O (R04749, EC 4.2.1.17). Catalysed by enoyl-CoA hydratase: 108200336; enoyl-CoA hydratase/3-hydroxyacyl-CoA dehydrogenase: 108199406, 108199516, 108202825, 108203297.
23) (S)-Hydroxyhexanoyl-CoA <=> 3-Oxohexanoyl-CoA. (S)-Hydroxyhexanoyl-CoA + NAD+ <=> 3-Oxohexanoyl-CoA + NADH + H+ (R04748, EC 1.1.1.211, 1.1.1.35). Catalysed by enoyl-CoA hydratase/3-hydroxyacyl-CoA dehydrogenase: 108199406, 108199516, 108202825, 108203297.
24) 3-Oxohexanoyl-CoA <=> Butanoyl-CoA + Acetyl-CoA. Acetyl-CoA + Butanoyl-CoA <=> CoA + 3-Oxohexanoyl-CoA (R01177, EC 2.3.1.16, 2.3.1.9). Catalysed by acetyl-CoA C-acetyltransferase: 108210032, 108222890, 108224323; acetyl-CoA acyltransferase 1: 108199687, 108205300.
25) Butanoyl-CoA <=> Crotonoyl-CoA. Butanoyl-CoA + FAD <=> FADH2 + Crotonoyl-CoA (R01175, EC 1.3.8.7). Catalysed by acyl-CoA dehydrogenase: 108192261, 108199563.
26) Crotonoyl-CoA <=> (S)-3-Hydroxybutanoyl-CoA. (S)-3-Hydroxybutanoyl-CoA <=> Crotonoyl-CoA + H2O (R03026, EC 4.2.1.17). Catalysed by enoyl-CoA hydratase: 108200336; enoyl-CoA hydratase/3-hydroxyacyl-CoA dehydrogenase: 108199406, 108199516, 108202825, 108203297.
27) (S)-3-Hydroxybutanoyl-CoA <=> Acetoacetyl-CoA. (S)-3-Hydroxybutanoyl-CoA + NAD+ <=> Acetoacetyl-CoA + NADH + H+ (R01975, EC 1.1.1.35). Catalysed by enoyl-CoA hydratase/3-hydroxyacyl-CoA dehydrogenase: 108199406, 108199516, 108202825, 108203297.
28) Acetoacetyl-CoA <=> Acetyl-CoA. 2 Acetyl-CoA <=> CoA + Acetoacetyl-CoA (R00238, EC 2.3.1.16, 2.3.1.9). Catalysed by acetyl-CoA C-acetyltransferase: 108210032, 108222890, 108224323; acetyl-CoA acyltransferase 1: 108199687, 108205300.

[Phytosterol biosynthesis, squalene 2,3-epoxide => campesterol/sitosterol (module M00917, complete in this genome)]
1) (S)-2,3-Epoxysqualene <=> Cycloartenol (R03200, EC 5.4.99.8). Catalysed by cycloartenol synthase: 108199746, 108216519, 108218260, 108218262.
2) Cycloartenol <=> 24-Methylidenecycloartanol. Cycloartenol + S-Adenosyl-L-methionine <=> 24-Methylidenecycloartanol + S-Adenosyl-L-homocysteine (R07481, EC 2.1.1.41). Catalysed by sterol 24-C-methyltransferase: 108196395, 108226507.
3) 24-Methylidenecycloartanol <=> 3beta-Hydroxy-4beta,14alpha-dimethyl-9beta,19-cyclo-5alpha-ergost-24(24(1))-en-4alpha-carboxylate. 24-Methylidenecycloartanol + 6 Ferrocytochrome b5 + 3 Oxygen + 6 H+ <=> 3beta-Hydroxy-4beta,14alpha-dimethyl-9beta,19-cyclo-5alpha-ergost-24(24(1))-en-4alpha-carboxylate + 6 Ferricytochrome b5 + 4 H2O (R12377, EC 1.14.18.10). Catalysed by plant 4,4-dimethylsterol C-4alpha-methyl-monooxygenase: 108206019, 108211255.
4) 3beta-Hydroxy-4beta,14alpha-dimethyl-9beta,19-cyclo-5alpha-ergost-24(24(1))-en-4alpha-carboxylate <=> Cycloeucalenone. 3beta-Hydroxy-4beta,14alpha-dimethyl-9beta,19-cyclo-5alpha-ergost-24(24(1))-en-4alpha-carboxylate + NAD+ <=> Cycloeucalenone + NADH + CO2 + H+ (R12371, EC 1.1.1.418). Catalysed by plant 3beta-hydroxysteroid-4alpha-carboxylate 3-dehydrogenase: 108197059, 108197988, 108217750, 108223476.
5) Cycloeucalenone <=> Cycloeucalenol. Reaction R12399. No gene is listed for this step.
6) Cycloeucalenol <=> Obtusifoliol (R03775, EC 5.5.1.9). Catalysed by cycloeucalenol cycloisomerase: 108220910, 108226853.
7) Obtusifoliol <=> 4alpha-Methyl-5alpha-ergosta-8,14,24(28)-trien-3beta-ol. Obtusifoliol + 3 [Reduced NADPH---hemoprotein reductase] + 3 Oxygen <=> 4alpha-Methyl-5alpha-ergosta-8,14,24(28)-trien-3beta-ol + Formate + 3 [Oxidized NADPH---hemoprotein reductase] + 4 H2O (R05731, EC 1.14.14.154). Catalysed by sterol 14alpha-demethylase: 108228020.
8) 4alpha-Methyl-5alpha-ergosta-8,14,24(28)-trien-3beta-ol <=> 4alpha-Methylfecosterol. 4alpha-Methyl-5alpha-ergosta-8,14,24(28)-trien-3beta-ol + NADPH + H+ <=> 4alpha-Methylfecosterol + NADP+ (R07483, EC 1.3.1.70). Catalysed by Delta14-sterol reductase: 108218804.
9) 4alpha-Methylfecosterol <=> 24-Methylenelophenol (R07484, EC 5.3.3.5). Catalysed by cholestenol Delta-isomerase: 108220488.
10) 24-Methylenelophenol <=> 24-Ethylidenelophenol. S-Adenosyl-L-methionine + 24-Methylenelophenol <=> S-Adenosyl-L-homocysteine + 24-Ethylidenelophenol (R05776, EC 2.1.1.143). Catalysed by 24-methylenesterol C-methyltransferase: 108226424, 108226425, 108226426.
11) 24-Ethylidenelophenol <=> 4alpha-Carboxy-stigmasta-7,24(24(1))-dien-3beta-ol. 24-Ethylidenelophenol + 6 Ferrocytochrome b5 + 3 Oxygen + 6 H+ <=> 4alpha-Carboxy-stigmasta-7,24(24(1))-dien-3beta-ol + 6 Ferricytochrome b5 + 4 H2O (R12379, EC 1.14.18.11). Catalysed by plant 4alpha-monomethylsterol monooxygenase: 108206447, 108206900.
12) 4alpha-Carboxy-stigmasta-7,24(24(1))-dien-3beta-ol <=> Avenastenone. 4alpha-Carboxy-stigmasta-7,24(24(1))-dien-3beta-ol + NAD+ <=> Avenastenone + NADH + CO2 + H+ (R12376, EC 1.1.1.418). Catalysed by plant 3beta-hydroxysteroid-4alpha-carboxylate 3-dehydrogenase: 108197059, 108197988, 108217750, 108223476.
13) Avenastenone <=> Delta7-Avenasterol. Reaction R12401. No gene is listed for this step.
14) Delta7-Avenasterol <=> 5-Dehydroavenasterol. Delta7-Avenasterol + 2 Ferrocytochrome b5 + Oxygen + 2 H+ <=> 5-Dehydroavenasterol + 2 Ferricytochrome b5 + 2 H2O (R07486, EC 1.14.19.20). Catalysed by Delta7-sterol 5-desaturase: 108193711, 108220687.
15) 5-Dehydroavenasterol <=> Isofucosterol (R07487, EC 1.3.1.21). Catalysed by 7-dehydrocholesterol reductase: 108205433.
16) Isofucosterol <=> beta-Sitosterol. Isofucosterol + NADPH + H+ <=> beta-Sitosterol + NADP+ (R07488, EC 1.3.1.-). Catalysed by Delta24-sterol reductase: 108202693, 108204637.
17) From the product of step 9: 24-Methylenelophenol <=> 3beta-Hydroxyergosta-7,24(24(1))-dien-4alpha-carboxylate. 24-Methylenelophenol + 6 Ferrocytochrome b5 + 3 Oxygen + 6 H+ <=> 3beta-Hydroxyergosta-7,24(24(1))-dien-4alpha-carboxylate + 6 Ferricytochrome b5 + 4 H2O (R12378, EC 1.14.18.11). Catalysed by plant 4alpha-monomethylsterol monooxygenase: 108206447, 108206900.
18) 3beta-Hydroxyergosta-7,24(24(1))-dien-4alpha-carboxylate <=> Episterone. 3beta-Hydroxyergosta-7,24(24(1))-dien-4alpha-carboxylate + NAD+ <=> Episterone + NADH + CO2 + H+ (R12375, EC 1.1.1.418). Catalysed by plant 3beta-hydroxysteroid-4alpha-carboxylate 3-dehydrogenase: 108197059, 108197988, 108217750, 108223476.
19) Episterone <=> Episterol. Reaction R12400. No gene is listed for this step.
20) Episterol <=> 5-Dehydroepisterol. Episterol + 2 Ferrocytochrome b5 + Oxygen + 2 H+ <=> 5-Dehydroepisterol + 2 Ferricytochrome b5 + 2 H2O (R07491, EC 1.14.19.20). Catalysed by Delta7-sterol 5-desaturase: 108193711, 108220687.
21) 5-Dehydroepisterol <=> 24-Methylenecholesterol (R07492, EC 1.3.1.21). Catalysed by 7-dehydrocholesterol reductase: 108205433.
22) 24-Methylenecholesterol <=> Campesterol. 24-Methylenecholesterol + NADPH + H+ <=> Campesterol + NADP+ (R07493, EC 1.3.1.-). Catalysed by Delta24-sterol reductase: 108202693, 108204637.

[N-glycan precursor biosynthesis (module M00055, complete in this genome)]
1) Dolichyl phosphate <=> N-Acetyl-D-glucosaminyldiphosphodolichol. UDP-N-acetyl-alpha-D-glucosamine + Dolichyl phosphate <=> UMP + N-Acetyl-D-glucosaminyldiphosphodolichol (R05969, EC 2.7.8.15). Catalysed by UDP-N-acetylglucosamine--dolichyl-phosphate N-acetylglucosaminephosphotransferase: 108222101, 108224420, 135147312.
2) N-Acetyl-D-glucosaminyldiphosphodolichol <=> N,N'-Chitobiosyldiphosphodolichol. UDP-N-acetyl-D-glucosamine + N-Acetyl-D-glucosaminyldiphosphodolichol <=> UDP + N,N'-Chitobiosyldiphosphodolichol (R05970, EC 2.4.1.141). Catalysed by beta-1,4-N-acetylglucosaminyltransferase: 108205747; beta-1,4-N-acetylglucosaminyltransferase: 108206846, 108210568.
3) N,N'-Chitobiosyldiphosphodolichol <=> (GlcNAc)2 (Man)1 (PP-Dol)1. GDP-D-mannose + N,N'-Chitobiosyldiphosphodolichol <=> GDP + G00003 (R05972, EC 2.4.1.142). Catalysed by beta-1,4-mannosyltransferase: 108215574.
4) (GlcNAc)2 (Man)1 (PP-Dol)1 <=> (GlcNAc)2 (Man)2 (PP-Dol)1. GDP-D-mannose + G00003 <=> GDP + G00004 (R05973, EC 2.4.1.132). Catalysed by alpha-1,3/alpha-1,6-mannosyltransferase: 108202889, 108219428.
5) (GlcNAc)2 (Man)2 (PP-Dol)1 <=> (GlcNAc)2 (Man)3 (PP-Dol)1. GDP-D-mannose + G00004 <=> GDP + G00005 (R06238, EC 2.4.1.257). Catalysed by alpha-1,3/alpha-1,6-mannosyltransferase: 108202889, 108219428.
6) (GlcNAc)2 (Man)3 (PP-Dol)1 <=> (GlcNAc)2 (Man)4 (PP-Dol)1. G00005 + GDP-D-mannose <=> G10526 + GDP (R06127, EC 2.4.1.131). Catalysed by alpha-1,2-mannosyltransferase: 108194771, 108209947.
7) (GlcNAc)2 (Man)4 (PP-Dol)1 <=> (GlcNAc)2 (Man)5 (PP-Dol)1. G10526 + GDP-D-mannose <=> G00006 + GDP (R06128, EC 2.4.1.131). Catalysed by alpha-1,2-mannosyltransferase: 108194771, 108209947.
8) (GlcNAc)2 (Man)5 (PP-Dol)1 <=> (GlcNAc)2 (Man)6 (PP-Dol)1. Dolichyl phosphate D-mannose + G00006 <=> Dolichyl phosphate + G10595 (R06258, EC 2.4.1.258). Catalysed by alpha-1,3-mannosyltransferase: 108224117.
9) (GlcNAc)2 (Man)6 (PP-Dol)1 <=> (GlcNAc)2 (Man)7 (PP-Dol)1. Dolichyl phosphate D-mannose + G10595 <=> Dolichyl phosphate + G10596 (R06259, EC 2.4.1.259). Catalysed by alpha-1,2-mannosyltransferase: 108217638.
10) (GlcNAc)2 (Man)7 (PP-Dol)1 <=> (GlcNAc)2 (Man)8 (PP-Dol)1. Dolichyl phosphate D-mannose + G10596 <=> Dolichyl phosphate + G10597 (R06260, EC 2.4.1.260). Catalysed by alpha-1,6-mannosyltransferase: 108202471.
11) (GlcNAc)2 (Man)8 (PP-Dol)1 <=> (GlcNAc)2 (Man)9 (PP-Dol)1. Dolichyl phosphate D-mannose + G10597 <=> Dolichyl phosphate + G00007 (R06261, EC 2.4.1.261). Catalysed by alpha-1,2-mannosyltransferase: 108217638.
12) From the substrate of step 1: Dolichyl phosphate <=> Dolichyl beta-D-glucosyl phosphate. UDP-glucose + Dolichyl phosphate <=> UDP + Dolichyl beta-D-glucosyl phosphate (R01005, EC 2.4.1.117). Catalysed by dolichyl-phosphate beta-glucosyltransferase: 108211023.
13) Dolichyl beta-D-glucosyl phosphate + (GlcNAc)2 (Man)9 (PP-Dol)1 <=> (Glc)1 (GlcNAc)2 (Man)9 (PP-Dol)1. Dolichyl D-glucosyl phosphate + G00007 <=> Dolichyl phosphate + G10598 (R06262, EC 2.4.1.267). Catalysed by alpha-1,3-glucosyltransferase: 108193203.
14) (Glc)1 (GlcNAc)2 (Man)9 (PP-Dol)1 <=> (Glc)2 (GlcNAc)2 (Man)9 (PP-Dol)1. Dolichyl D-glucosyl phosphate + G10598 <=> Dolichyl phosphate + G10599 (R06263, EC 2.4.1.265). Catalysed by alpha-1,3-glucosyltransferase: 108193387.
15) (Glc)2 (GlcNAc)2 (Man)9 (PP-Dol)1 <=> (Glc)3 (GlcNAc)2 (Man)9 (PP-Dol)1. Dolichyl D-glucosyl phosphate + G10599 <=> Dolichyl phosphate + G00008 (R06264, EC 2.4.1.256). Catalysed by alpha-1,2-glucosyltransferase: 108215959, 108218658.

[Reductive pentose phosphate cycle (Calvin cycle) (module M00165, complete in this genome)]
1) CO2 + D-Ribulose 1,5-bisphosphate <=> 3-Phospho-D-glycerate. D-Ribulose 1,5-bisphosphate + CO2 + H2O <=> 2 3-Phospho-D-glycerate (R00024, EC 4.1.1.39). Catalysed by ribulose-bisphosphate carboxylase large chain: 135150689, rbcL (88614268); ribulose-bisphosphate carboxylase small chain: 108208530, 108208531, 108208992, 108220137, 108224372.
2) 3-Phospho-D-glycerate <=> 3-Phospho-D-glyceroyl phosphate. ATP + 3-Phospho-D-glycerate <=> ADP + 3-Phospho-D-glyceroyl phosphate (R01512, EC 2.7.2.3). Catalysed by phosphoglycerate kinase: 108214890, 108219058, 108219759.
3) 3-Phospho-D-glyceroyl phosphate <=> D-Glyceraldehyde 3-phosphate. D-Glyceraldehyde 3-phosphate + Orthophosphate + NAD+ <=> 3-Phospho-D-glyceroyl phosphate + NADH + H+ (R01061, EC 1.2.1.12). Catalysed by glyceraldehyde 3-phosphate dehydrogenase (phosphorylating): 108203001, 108210391, 108214729, 108223758, 108227568, 108227914. Alternatively: D-Glyceraldehyde 3-phosphate + Orthophosphate + NADP+ <=> 3-Phospho-D-glyceroyl phosphate + NADPH + H+ (R01063, EC 1.2.1.13). Catalysed by glyceraldehyde-3-phosphate dehydrogenase (NADP+) (phosphorylating): 108203025, 108205052, 108219447, 108227329.
4) D-Glyceraldehyde 3-phosphate <=> Glycerone phosphate (R01015, EC 5.3.1.1). Catalysed by triosephosphate isomerase (TIM): 108205229, 108214258.
5) D-Glyceraldehyde 3-phosphate + Glycerone phosphate <=> D-Fructose 1,6-bisphosphate. D-Fructose 1,6-bisphosphate <=> Glycerone phosphate + D-Glyceraldehyde 3-phosphate (R01068, EC 4.1.2.13). Catalysed by fructose-bisphosphate aldolase, class I: 108192787, 108195931, 108203020, 108204499, 108209921, 108213224, 108218586, 108219129, 108228016.
6) D-Fructose 1,6-bisphosphate <=> D-Fructose 6-phosphate. D-Fructose 1,6-bisphosphate + H2O <=> D-Fructose 6-phosphate + Orthophosphate (R00762, EC 3.1.3.11). Catalysed by fructose-1,6-bisphosphatase I: 108193973, 108205466, 108210663, 108224063.
7) D-Fructose 6-phosphate + D-Glyceraldehyde 3-phosphate <=> D-Erythrose 4-phosphate + D-Xylulose 5-phosphate (R01067, EC 2.2.1.1). Catalysed by transketolase: 108206218, 108209071, 108227965.
8) D-Erythrose 4-phosphate + Glycerone phosphate <=> Sedoheptulose 1,7-bisphosphate. Sedoheptulose 1,7-bisphosphate <=> Glycerone phosphate + D-Erythrose 4-phosphate (R01829, EC 4.1.2.13). Catalysed by fructose-bisphosphate aldolase, class I: 108192787, 108195931, 108203020, 108204499, 108209921, 108213224, 108218586, 108219129, 108228016.
9) From the product of step 7: D-Erythrose 4-phosphate + D-Fructose 6-phosphate <=> Sedoheptulose 7-phosphate + D-Glyceraldehyde 3-phosphate. Sedoheptulose 7-phosphate + D-Glyceraldehyde 3-phosphate <=> D-Erythrose 4-phosphate + D-Fructose 6-phosphate (R08575, EC 2.2.1.2). Catalysed by transaldolase: 108196043, 108205802.
10) From the product of step 8: Sedoheptulose 1,7-bisphosphate <=> Sedoheptulose 7-phosphate. Sedoheptulose 1,7-bisphosphate + H2O <=> Sedoheptulose 7-phosphate + Orthophosphate (R01845, EC 3.1.3.37). Catalysed by sedoheptulose-bisphosphatase: 108215292.
11) Sedoheptulose 7-phosphate + D-Glyceraldehyde 3-phosphate <=> D-Ribose 5-phosphate + D-Xylulose 5-phosphate (R01641, EC 2.2.1.1). Catalysed by transketolase: 108206218, 108209071, 108227965.
12) D-Ribose 5-phosphate <=> D-Ribulose 5-phosphate (R01056, EC 5.3.1.6). Catalysed by ribose 5-phosphate isomerase A: 108197286, 108206046, 108210692.
13) From the product of step 11: D-Xylulose 5-phosphate <=> D-Ribulose 5-phosphate. D-Ribulose 5-phosphate <=> D-Xylulose 5-phosphate (R01529, EC 5.1.3.1). Catalysed by ribulose-phosphate 3-epimerase: 108223300, 108227354.
14) D-Ribulose 5-phosphate <=> D-Ribulose 1,5-bisphosphate. ATP + D-Ribulose 5-phosphate <=> ADP + D-Ribulose 1,5-bisphosphate (R01523, EC 2.7.1.19). Catalysed by phosphoribulokinase: 108205248, 108208876.

[Jasmonic acid biosynthesis (module M00113, complete in this genome)]
1) (9Z,12Z,15Z)-Octadecatrienoic acid <=> 13(S)-HPOT. (9Z,12Z,15Z)-Octadecatrienoic acid + Oxygen <=> 13(S)-HPOT (R07869, EC 1.13.11.12). Catalysed by lipoxygenase: 108195869, 108196505, 108198193, 108205599, 108206933, 108223175.
